A KEGG organism pathway
Organism: Escherichia coli O103:H2 12009 (EHEC) (Prokaryotes > Bacteria > Enterobacteria > Escherichia)
Genes are placed on KEGG's reference pathway by orthology. The organism may not use every step.

[Reaction sequence 1]
(1) L-Aspartate => Iminoaspartate. L-Aspartate + Oxygen <=> Iminoaspartate + Hydrogen peroxide (R00481, EC 1.4.3.16). Catalysed by L-aspartate oxidase: nadB (ECO103_3152).
(2) Iminoaspartate => Quinolinate. Quinolinate + 2 H2O + Orthophosphate <=> Iminoaspartate + Glycerone phosphate (R04292, EC 2.5.1.72). Catalysed by quinolinate synthase: nadA (ECO103_0738).
(3) Quinolinate => Nicotinate D-ribonucleotide. Nicotinate D-ribonucleotide + Diphosphate + CO2 <=> Quinolinate + 5-Phospho-alpha-D-ribose 1-diphosphate (R03348, EC 2.4.2.19). Catalysed by nicotinate-nucleotide pyrophosphorylase (carboxylating): nadC (ECO103_0109).
(4) Nicotinate D-ribonucleotide <=> Deamino-NAD+. ATP + Nicotinate D-ribonucleotide <=> Diphosphate + Deamino-NAD+ (R03005, EC 2.7.7.1, 2.7.7.18). Catalysed by nicotinate-nucleotide adenylyltransferase: nadD (ECO103_0646); HTH-type transcriptional regulator, transcriptional repressor of NAD biosynthesis genes: nadR (ECO103_5251).
(5) Deamino-NAD+ => NAD+. ATP + Deamino-NAD+ + Ammonia <=> AMP + Diphosphate + NAD+ (R00189, EC 6.3.1.5). Catalysed by NAD+ synthase: nadE (ECO103_1933).

[Further reactions]
- Succinate semialdehyde => Succinate. Succinate semialdehyde + NAD+ + H2O <=> Succinate + NADH + H+ (R00713, EC 1.2.1.16, 1.2.1.24). Catalysed by succinate-semialdehyde dehydrogenase / glutarate-semialdehyde dehydrogenase: gabD (ECO103_3202); succinate-semialdehyde dehydrogenase: yneI (ECO103_1655).
- Succinate semialdehyde => Succinate. Succinate semialdehyde + NADP+ + H2O <=> Succinate + NADPH + H+ (R00714, EC 1.2.1.16, 1.2.1.79). Catalysed by succinate-semialdehyde dehydrogenase / glutarate-semialdehyde dehydrogenase: gabD; succinate-semialdehyde dehydrogenase: yneI.
- Nicotinate D-ribonucleotide <=> Nicotinate. Nicotinate D-ribonucleotide + Diphosphate + ADP + Orthophosphate <=> Nicotinate + 5-Phospho-alpha-D-ribose 1-diphosphate + ATP + H2O + H+ (R01724, EC 6.3.4.21). Catalysed by nicotinate phosphoribosyltransferase: pncB (ECO103_0976).
- Nicotinate D-ribonucleotide => Nicotinate D-ribonucleoside. Nicotinate D-ribonucleotide + H2O <=> Nicotinate D-ribonucleoside + Orthophosphate (R03346, EC 3.1.3.5). Catalysed by 5'-nucleotidase: nagD (ECO103_0671); 5'/3'-nucleotidase: surE (ECO103_3286); 5'-nucleotidase / UDP-sugar diphosphatase: ushA (ECO103_0456).
- Nicotinate D-ribonucleoside <=> Nicotinate. Nicotinate D-ribonucleoside + Orthophosphate <=> Nicotinate + alpha-D-Ribose 1-phosphate + H+ (R02295, EC 2.4.2.1). Catalysed by purine-nucleoside phosphorylase: xapA (ECO103_2925); purine-nucleoside phosphorylase: deoD (ECO103_5245).
- Deamino-NAD+ => Nicotinate D-ribonucleotide. Deamino-NAD+ + H2O <=> AMP + Nicotinate D-ribonucleotide (R03004, EC 3.6.1.22, 3.6.1.9). Catalysed by NAD+ diphosphatase: nudC (ECO103_4745); nucleoside triphosphate diphosphatase: mazG (ECO103_3324).
- Nicotinamide => Nicotinate. Nicotinamide + H2O <=> Nicotinate + Ammonia (R01268, EC 3.5.1.19). Catalysed by nicotinamidase/pyrazinamidase: pncA (ECO103_1962).
- NAD+ => Nicotinamide D-ribonucleotide. NAD+ + H2O <=> AMP + Nicotinamide D-ribonucleotide (R00103, EC 3.6.1.22, 3.6.1.9). Catalysed by NAD+ diphosphatase: nudC; nucleoside triphosphate diphosphatase: mazG.
- Nicotinamide D-ribonucleotide <=> NAD+. ATP + Nicotinamide D-ribonucleotide <=> Diphosphate + NAD+ (R00137, EC 2.7.7.1, 2.7.7.18). Catalysed by nicotinate-nucleotide adenylyltransferase: nadD; HTH-type transcriptional regulator, transcriptional repressor of NAD biosynthesis genes: nadR.
- NAD+ => NADP+. ATP + NAD+ <=> ADP + NADP+ (R00104, EC 2.7.1.23). Catalysed by NAD+ kinase: yfjB (ECO103_3189).
- NAD+ <=> NADP+. NADPH + NAD+ <=> NADP+ + NADH (R00112, EC 1.6.1.1). Catalysed by NAD(P) transhydrogenase: sthA (ECO103_4720).
- NAD+ => Nicotinamide. NAD+ + Histone N6-acetyl-L-lysine + H2O <=> Nicotinamide + Histone-L-lysine + O-Acetyl-ADP-ribose + H+ (R10633, EC 2.3.1.286). Catalysed by NAD-dependent protein deacetylase/lipoamidase: cobB (ECO103_1165).
- NAD+ => Nicotinamide. NAD+ + Protein N6-acetyl-L-lysine + H2O <=> Nicotinamide + Protein lysine + O-Acetyl-ADP-ribose + H+ (R10634, EC 2.3.1.286). Catalysed by NAD-dependent protein deacetylase/lipoamidase: cobB.
- NAD+ <=> NADP+. NADPH + NAD+ + H+ <=> NADP+ + NADH + H+ (R13176, EC 7.1.1.1). Catalysed by proton-translocating NAD(P)+ transhydrogenase subunit alpha: pntA (ECO103_1743); proton-translocating NAD(P)+ transhydrogenase subunit beta: pntB (ECO103_1742).
- Nicotinamide D-ribonucleotide => Nicotinate D-ribonucleotide. Nicotinamide D-ribonucleotide + H2O <=> Nicotinate D-ribonucleotide + Ammonia (R02322, EC 3.5.1.42). Catalysed by nicotinamide-nucleotide amidase: ygaD (ECO103_3235).
- Nicotinamide D-ribonucleotide => Nicotinamide-beta-riboside. Nicotinamide D-ribonucleotide + H2O <=> Nicotinamide-beta-riboside + Orthophosphate (R02323, EC 3.1.3.5). Catalysed by 5'-nucleotidase: nagD; 5'/3'-nucleotidase: surE; 5'-nucleotidase / UDP-sugar diphosphatase: ushA.
- Nicotinamide-beta-riboside <=> Nicotinamide. Nicotinamide-beta-riboside + Orthophosphate <=> Nicotinamide + alpha-D-Ribose 1-phosphate (R02294, EC 2.4.2.1). Catalysed by purine-nucleoside phosphorylase: xapA; purine-nucleoside phosphorylase: deoD.
- Nicotinamide-beta-riboside => Nicotinamide D-ribonucleotide. ATP + Nicotinamide-beta-riboside <=> ADP + Nicotinamide D-ribonucleotide (R02324, EC 2.7.1.22). Catalysed by HTH-type transcriptional regulator, transcriptional repressor of NAD biosynthesis genes: nadR.

Name of this pathway: Nicotinate and nicotinamide metabolism - Escherichia coli O103:H2 12009 (EHEC)
KEGG pathway eoh00760
Class: Metabolism > Metabolism of cofactors and vitamins

[Modules complete in this genome]
- NAD biosynthesis, aspartate => quinolinate => NAD (M00115)
